GCA_036503815.1 (dienerlab/2026_strain_course): 4-coumarate degradation (anaerobic)
Organism: an organism or community that the file does not name
4 reactions and 10 genes.

reaction | equation | compartment | EC | gene rule | PMID
rxn01571_c0: Ferulate:CoA ligase (AMP-forming) | ATP + CoA + Ferulate -> PPi + H+ + AMP + Feruloyl-CoA | cytosol | 6.2.1.34 | AP027764_1_2073 or AP027764_1_2174 | -
rxn01613_c0: trans-Cinnamate:CoA ligase (AMP-forming) | ATP + CoA + (E)-Cinnamate -> PPi + H+ + AMP + Cinnamoyl-CoA | cytosol | 6.2.1.-, 6.2.1.12 | AP027764_1_3781 | -
rxn03969_c0: vanillin:NAD oxidoreductase | H2O + NAD + Vanillin -> 2 H+ + NADH + Vanillate | cytosol | 1.2.1.67 | AP027764_1_1132 or AP027764_1_131 or AP027764_1_2346 or AP027764_1_2454 or AP027764_1_2478 or AP027764_1_2542 or AP027764_1_3505 | -
rxn12681_c0: Vanillin: NAD oxidoreductase (34dhbald) | H2O + NAD + Protocatechualdehyde <-> H+ + NADH + Protocatechuate | cytosol | 1.2.1.67 | AP027764_1_1132 or AP027764_1_131 or AP027764_1_2346 or AP027764_1_2454 or AP027764_1_2478 or AP027764_1_2542 or AP027764_1_3505 | -